Transport in Saccharomyces cerevisiae S288C (part 20 of 43)
Subsystem of modelSCE_SOD (edkerk/pcSecYeastSpecies), a genome-scale metabolic model of Saccharomyces cerevisiae S288C. It holds 9744 reactions and 290 genes.
The model file names no subsystems; reactions are grouped by the subsystem or pathway that their identifiers have in BiGG, VMH, KEGG or MetaCyc, so a group may be only a fragment of its pathway.

- YDR456W_M8_COP_coated [endoplasmic reticulum] => YDR456W_M8_COP_coated [cytoplasm]. YDR456W_M8_COPII_common_ERGLA_Sec12p_Sar1p_Sec23p_Sec24p_Erv29p COPII formation, no gene assigned.
- H2O [cytoplasm] + GTP [cytoplasm] + YDR456W_M8_COP_coated [cytoplasm] => H+ [cytoplasm] + phosphate [cytoplasm] + GDP [cytoplasm] + YDR456W_M8 [Golgi]. YDR456W_M8_COPII_common_ERGLA_Ypt1p_Uso1p_bug1p_Bet3p_Bet5p_Trs20p_Trs23p_Trs31p_Trs33p COPII fusion, no gene assigned.
- 2 H2O [cytoplasm] + 2 GTP [cytoplasm] + YDR456W_M8_GNG_G4_mature [Golgi] => 2 H+ [cytoplasm] + 2 phosphate [cytoplasm] + 2 GDP [cytoplasm] + YDR456W_M8_GNG_G4_mature_COPI_G1 [cytoplasm]. YDR456W M8 GNG G4 mature GLER COPI formation Arf1p Gea1p Gea2p Rer1p Erd2p Cop1p Sec26p Sec27p Sec21p Ret2p Sec28p Ret3p, no gene assigned.
- YDR456W_M8_GNG_G4_mature_COPI_G1 [cytoplasm] => YDR456W_mature [endoplasmic reticulum]. YDR456W M8 GNG G4 mature GLER COPI uncoating and fission Rer1p Ret2p Cop1p Sec27p Sec21p Bet1p, no gene assigned.
- YDR456W_mature [endoplasmic reticulum] => YDR456W_folding [endoplasmic reticulum membrane]. YDR456W_M8_GNG_G4_mature_GLER3_final demand, no gene assigned.
- YDR456W_folding [endoplasmic reticulum membrane] => r_1249_1_fwd_complex [cytoplasm]. r_1249_1_fwd_complex_formation, no gene assigned.
- YDR456W_folding [endoplasmic reticulum membrane] => r_1249_1_rvs_complex [cytoplasm]. r_1249_1_rvs_complex_formation, no gene assigned.
- YDR456W_folding [endoplasmic reticulum membrane] => r_1258_1_fwd_complex [cytoplasm]. r_1258_1_fwd_complex_formation, no gene assigned.
- YDR456W_folding [endoplasmic reticulum membrane] => r_1258_1_rvs_complex [cytoplasm]. r_1258_1_rvs_complex_formation, no gene assigned.
- 14 H2O [cytoplasm] + 14 ATP [cytoplasm] + YDR481C_translocate_3 [cytoplasm] => 14 H+ [cytoplasm] + 14 phosphate [cytoplasm] + 14 ADP [cytoplasm] + YDR481C [endoplasmic reticulum]. YDR481C_Post_translation_PSTA_sec_BIP_NEFS_complex, no gene assigned.
- 8 Ubiquitin_for_Transfer [cytoplasm] + YDR481C_M9_misf_G5 [endoplasmic reticulum] => 8 Ubiquitin [cytoplasm] + YDR481C_M9_misf_G6 [cytoplasm]. YDR481C_M9_Survaliancecplx formation of misfoled protein_Yos9p_Hrd1p_Hrd3p, no gene assigned.
- YDR481C_M9_misf_G6 [cytoplasm] => 4 N-acetyl-alpha-D-glucosamine 1-phosphate [cytoplasm] + 14 D-mannose [endoplasmic reticulum] + YDR481C_misfolding [cytoplasm]. YDR481C M9 ERAD sec Dsk2p Rad23p Png1p Uba1p complex, no gene assigned.
- YDR481C_M8_COP_coated [endoplasmic reticulum] => YDR481C_M8_COP_coated [cytoplasm]. YDR481C_M8_COPII_common_ERGLA_Sec12p_Sar1p_Sec23p_Sec24p_Erv29p COPII formation, no gene assigned.
- H2O [cytoplasm] + GTP [cytoplasm] + YDR481C_M8_COP_coated [cytoplasm] => H+ [cytoplasm] + phosphate [cytoplasm] + GDP [cytoplasm] + YDR481C_M8 [Golgi]. YDR481C_M8_COPII_common_ERGLA_Ypt1p_Uso1p_bug1p_Bet3p_Bet5p_Trs20p_Trs23p_Trs31p_Trs33p COPII fusion, no gene assigned.
- 4 H2O [cytoplasm] + 4 GTP [cytoplasm] + YDR481C_M8_GNG_G4_mature [Golgi] => 4 H+ [cytoplasm] + 4 phosphate [cytoplasm] + 4 GDP [cytoplasm] + YDR481C_M8_GNG_G4_mature_CPY_G1 [vacuole]. YDR481C M8 GNG G4 mature CPYI Gga1p Gga2p Arf1p Apl4p Apl2p Apm1p Aps1p Chc1p Clc1p Pep12p Vps45p Vps5p Swa2p, no gene assigned.
- H2O [cytoplasm] + ATP [cytoplasm] + YDR481C_M8_GNG_G4_mature_CPY_G1 [vacuole] => H+ [cytoplasm] + phosphate [cytoplasm] + ADP [cytoplasm] + YDR481C_folding [vacuole]. YDR481C M8 GNG G4 mature CPYII Vps4p Vps27p Apl6p Aps3p Apm3p Apl5p Vam3p, no gene assigned.
- YDR481C_folding [vacuole] => r_0188_complex [cytoplasm]. r_0188_complex_formation, no gene assigned.
- H2O [cytoplasm] + YDR483W_translocate_3 [cytoplasm] => YDR483W [endoplasmic reticulum] + YDR483W_sp [endoplasmic reticulum]. YDR483W Signal peptidase, no gene assigned.
- YDR483W_sp [endoplasmic reticulum] => YDR483W_sp [cytoplasm]. YDR483W_export sp to cytosol, no gene assigned.
- 8 Ubiquitin_for_Transfer [cytoplasm] + YDR483W_M9_misf_G5 [endoplasmic reticulum] => 8 Ubiquitin [cytoplasm] + YDR483W_M9_misf_G6 [cytoplasm]. YDR483W_M9_Survaliancecplx formation of misfoled protein_Yos9p_Hrd1p_Hrd3p, no gene assigned.
- YDR483W_M9_misf_G6 [cytoplasm] => 2 N-acetyl-alpha-D-glucosamine 1-phosphate [cytoplasm] + 7 D-mannose [endoplasmic reticulum] + YDR483W_misfolding [cytoplasm]. YDR483W M9 ERAD sec Dsk2p Rad23p Png1p Uba1p complex, no gene assigned.
- YDR483W_M8_COP_coated [endoplasmic reticulum] => YDR483W_M8_COP_coated [cytoplasm]. YDR483W_M8_COPII_common_ERGLA_Sec12p_Sar1p_Sec23p_Sec24p_Erv29p COPII formation, no gene assigned.
- H2O [cytoplasm] + GTP [cytoplasm] + YDR483W_M8_COP_coated [cytoplasm] => H+ [cytoplasm] + phosphate [cytoplasm] + GDP [cytoplasm] + YDR483W_M8 [Golgi]. YDR483W_M8_COPII_common_ERGLA_Ypt1p_Uso1p_bug1p_Bet3p_Bet5p_Trs20p_Trs23p_Trs31p_Trs33p COPII fusion, no gene assigned.
- YDR483W_M8_GNG_G4_mature [Golgi] => YDR483W_folding [Golgi membrane]. YDR483W M8 GNG G4 mature transportFromGolgiToOthercompartment, no gene assigned.
- 2 YDR483W_folding [Golgi membrane] => r_0192_3_complex [cytoplasm]. r_0192_3_complex_formation, no gene assigned.
- YBR205W_folding [cytoplasm] + YDR483W_folding [Golgi membrane] + YOR099W_folding [Golgi membrane] => sec_Kre2p_ktr1p_ktr3p_complex [Golgi membrane]. sec_Kre2p_ktr1p_ktr3p_complex_formation, no gene assigned.
- YDR487C_peptide [cytoplasm] => YDR487C_peptide [mitochondrion]. Importing YDR487C into m, no gene assigned.
- YDR487C_subunit [mitochondrion] => YDR487C_subunit [cytoplasm]. export YDR487C subunit from m, no gene assigned.
- 15 H2O [cytoplasm] + 15 ATP [cytoplasm] + YDR497C_translocate_3 [cytoplasm] => 15 H+ [cytoplasm] + 15 phosphate [cytoplasm] + 15 ADP [cytoplasm] + YDR497C [endoplasmic reticulum]. YDR497C_Post_translation_PSTA_sec_BIP_NEFS_complex, no gene assigned.
- 8 Ubiquitin_for_Transfer [cytoplasm] + YDR497C_M9_misf_G5 [endoplasmic reticulum] => 8 Ubiquitin [cytoplasm] + YDR497C_M9_misf_G6 [cytoplasm]. YDR497C_M9_Survaliancecplx formation of misfoled protein_Yos9p_Hrd1p_Hrd3p, no gene assigned.
- YDR497C_M9_misf_G6 [cytoplasm] => 2 N-acetyl-alpha-D-glucosamine 1-phosphate [cytoplasm] + 7 D-mannose [endoplasmic reticulum] + YDR497C_misfolding [cytoplasm]. YDR497C M9 ERAD sec Dsk2p Rad23p Png1p Uba1p complex, no gene assigned.
- YDR497C_M8_COP_coated [endoplasmic reticulum] => YDR497C_M8_COP_coated [cytoplasm]. YDR497C_M8_COPII_common_ERGLA_Sec12p_Sar1p_Sec23p_Sec24p_Erv29p COPII formation, no gene assigned.
- H2O [cytoplasm] + GTP [cytoplasm] + YDR497C_M8_COP_coated [cytoplasm] => H+ [cytoplasm] + phosphate [cytoplasm] + GDP [cytoplasm] + YDR497C_M8 [Golgi]. YDR497C_M8_COPII_common_ERGLA_Ypt1p_Uso1p_bug1p_Bet3p_Bet5p_Trs20p_Trs23p_Trs31p_Trs33p COPII fusion, no gene assigned.
- H2O [cytoplasm] + GTP [cytoplasm] + YDR497C_M8_GNG_G4_mature [Golgi] => H+ [cytoplasm] + phosphate [cytoplasm] + GDP [cytoplasm] + YDR497C_folding [cell envelope]. YDR497C M8 GNG G4 mature LDSV Arf1p Sec3p Sec5p Sec6p Sec8p Sec10p Sec15p Exo70p Exo84p Sec4p Chc1p Clc1p, no gene assigned.
- YDR497C_folding [cell envelope] => r_1177_1_complex [cytoplasm]. r_1177_1_complex_formation, no gene assigned.
- H2O [cytoplasm] + YDR503C_translocate_3 [cytoplasm] => YDR503C [endoplasmic reticulum] + YDR503C_sp [endoplasmic reticulum]. YDR503C Signal peptidase, no gene assigned.
- YDR503C_sp [endoplasmic reticulum] => YDR503C_sp [cytoplasm]. YDR503C_export sp to cytosol, no gene assigned.
- 8 Ubiquitin_for_Transfer [cytoplasm] + YDR503C_misf_G5 [endoplasmic reticulum] => 8 Ubiquitin [cytoplasm] + YDR503C_misf_G6 [cytoplasm]. YDR503C_Survaliancecplx formation of misfoled protein_Yos9p_Hrd1p_Hrd3p, no gene assigned.
- YDR503C_COP_coated [endoplasmic reticulum] => YDR503C_COP_coated [cytoplasm]. YDR503C_COPII_common_ERGLA_Sec12p_Sar1p_Sec23p_Sec24p_Erv29p COPII formation, no gene assigned.
- H2O [cytoplasm] + GTP [cytoplasm] + YDR503C_COP_coated [cytoplasm] => H+ [cytoplasm] + phosphate [cytoplasm] + GDP [cytoplasm] + YDR503C [Golgi]. YDR503C_COPII_common_ERGLA_Ypt1p_Uso1p_bug1p_Bet3p_Bet5p_Trs20p_Trs23p_Trs31p_Trs33p COPII fusion, no gene assigned.
- H2O [cytoplasm] + GTP [cytoplasm] + YDR503C_mature [Golgi] => H+ [cytoplasm] + phosphate [cytoplasm] + GDP [cytoplasm] + YDR503C_folding [cell envelope]. YDR503C mature LDSV Arf1p Sec3p Sec5p Sec6p Sec8p Sec10p Sec15p Exo70p Exo84p Sec4p Chc1p Clc1p, no gene assigned.
- YDR503C_folding [cell envelope] => r_2360_complex [cytoplasm]. r_2360_complex_formation, no gene assigned.
- YDR503C_folding [cell envelope] => r_2361_complex [cytoplasm]. r_2361_complex_formation, no gene assigned.
- YDR503C_folding [cell envelope] => r_2362_complex [cytoplasm]. r_2362_complex_formation, no gene assigned.
- YDR503C_folding [cell envelope] => r_2363_complex [cytoplasm]. r_2363_complex_formation, no gene assigned.
- YDR503C_folding [cell envelope] => r_2364_complex [cytoplasm]. r_2364_complex_formation, no gene assigned.
- YDR503C_folding [cell envelope] => r_2365_complex [cytoplasm]. r_2365_complex_formation, no gene assigned.
- YDR503C_folding [cell envelope] => r_2366_complex [cytoplasm]. r_2366_complex_formation, no gene assigned.
- YDR503C_folding [cell envelope] => r_2367_complex [cytoplasm]. r_2367_complex_formation, no gene assigned.
- YDR503C_folding [cell envelope] => r_3232_complex [cytoplasm]. r_3232_complex_formation, no gene assigned.
- YDR503C_folding [cell envelope] => r_3233_complex [cytoplasm]. r_3233_complex_formation, no gene assigned.
- YDR503C_folding [cell envelope] => r_3234_complex [cytoplasm]. r_3234_complex_formation, no gene assigned.
- YDR503C_folding [cell envelope] => r_3235_complex [cytoplasm]. r_3235_complex_formation, no gene assigned.
- YDR503C_folding [cell envelope] => r_3236_complex [cytoplasm]. r_3236_complex_formation, no gene assigned.
- YDR503C_folding [cell envelope] => r_3237_complex [cytoplasm]. r_3237_complex_formation, no gene assigned.
- YDR503C_folding [cell envelope] => r_3238_complex [cytoplasm]. r_3238_complex_formation, no gene assigned.
- YDR503C_folding [cell envelope] => r_3239_complex [cytoplasm]. r_3239_complex_formation, no gene assigned.
- YDR503C_folding [cell envelope] => r_3248_complex [cytoplasm]. r_3248_complex_formation, no gene assigned.
- YDR503C_folding [cell envelope] => r_3249_complex [cytoplasm]. r_3249_complex_formation, no gene assigned.
- YDR503C_folding [cell envelope] => r_3250_complex [cytoplasm]. r_3250_complex_formation, no gene assigned.
- YDR503C_folding [cell envelope] => r_3251_complex [cytoplasm]. r_3251_complex_formation, no gene assigned.
- YDR508C_peptide [cytoplasm] => YDR508C_peptide [mitochondrion]. Importing YDR508C into m, no gene assigned.
- YDR508C_subunit [mitochondrion] => YDR508C_subunit [cytoplasm]. export YDR508C subunit from m, no gene assigned.
- H2O [cytoplasm] + YDR513W_translocate_3 [cytoplasm] => YDR513W [endoplasmic reticulum] + YDR513W_sp [endoplasmic reticulum]. YDR513W Signal peptidase, no gene assigned.
- YDR513W_sp [endoplasmic reticulum] => YDR513W_sp [cytoplasm]. YDR513W_export sp to cytosol, no gene assigned.
- 8 Ubiquitin_for_Transfer [cytoplasm] + YDR513W_DSB_misf_G5 [endoplasmic reticulum] => 8 Ubiquitin [cytoplasm] + YDR513W_DSB_misf_G6 [cytoplasm]. YDR513W_DSB_Survaliancecplx formation of misfoled protein_Yos9p_Hrd1p_Hrd3p, no gene assigned.
- YDR513W_DSB_COP_coated [endoplasmic reticulum] => YDR513W_DSB_COP_coated [cytoplasm]. YDR513W_DSB_COPII_common_ERGLA_Sec12p_Sar1p_Sec23p_Sec24p_Erv29p COPII formation, no gene assigned.
- H2O [cytoplasm] + GTP [cytoplasm] + YDR513W_DSB_COP_coated [cytoplasm] => H+ [cytoplasm] + phosphate [cytoplasm] + GDP [cytoplasm] + YDR513W_DSB [Golgi]. YDR513W_DSB_COPII_common_ERGLA_Ypt1p_Uso1p_bug1p_Bet3p_Bet5p_Trs20p_Trs23p_Trs31p_Trs33p COPII fusion, no gene assigned.
- YDR513W_DSB_mature [Golgi] => YDR513W_folding [cytoplasm]. YDR513W DSB mature transportFromGolgiToOthercompartment, no gene assigned.
- YDR529C_peptide [cytoplasm] => YDR529C_peptide [mitochondrion]. Importing YDR529C into m, no gene assigned.
- YDR529C_subunit [mitochondrion] => YDR529C_subunit [cytoplasm]. export YDR529C subunit from m, no gene assigned.
- YDR530C_peptide [cytoplasm] => YDR530C_peptide [nucleus]. Importing YDR530C into n, no gene assigned.
- YDR530C_subunit [nucleus] => YDR530C_subunit [cytoplasm]. export YDR530C subunit from n, no gene assigned.
- 14 H2O [cytoplasm] + 14 ATP [cytoplasm] + YDR536W_translocate_3 [cytoplasm] => 14 H+ [cytoplasm] + 14 phosphate [cytoplasm] + 14 ADP [cytoplasm] + YDR536W [endoplasmic reticulum]. YDR536W_Post_translation_PSTA_sec_BIP_NEFS_complex, no gene assigned.
- 8 Ubiquitin_for_Transfer [cytoplasm] + YDR536W_M9_misf_G5 [endoplasmic reticulum] => 8 Ubiquitin [cytoplasm] + YDR536W_M9_misf_G6 [cytoplasm]. YDR536W_M9_Survaliancecplx formation of misfoled protein_Yos9p_Hrd1p_Hrd3p, no gene assigned.
- YDR536W_M9_misf_G6 [cytoplasm] => 4 N-acetyl-alpha-D-glucosamine 1-phosphate [cytoplasm] + 14 D-mannose [endoplasmic reticulum] + YDR536W_misfolding [cytoplasm]. YDR536W M9 ERAD sec Dsk2p Rad23p Png1p Uba1p complex, no gene assigned.
- YDR536W_M8_COP_coated [endoplasmic reticulum] => YDR536W_M8_COP_coated [cytoplasm]. YDR536W_M8_COPII_common_ERGLA_Sec12p_Sar1p_Sec23p_Sec24p_Erv29p COPII formation, no gene assigned.
- H2O [cytoplasm] + GTP [cytoplasm] + YDR536W_M8_COP_coated [cytoplasm] => H+ [cytoplasm] + phosphate [cytoplasm] + GDP [cytoplasm] + YDR536W_M8 [Golgi]. YDR536W_M8_COPII_common_ERGLA_Ypt1p_Uso1p_bug1p_Bet3p_Bet5p_Trs20p_Trs23p_Trs31p_Trs33p COPII fusion, no gene assigned.
- H2O [cytoplasm] + GTP [cytoplasm] + YDR536W_M8_GNG_G4_mature [Golgi] => H+ [cytoplasm] + phosphate [cytoplasm] + GDP [cytoplasm] + YDR536W_folding [cell envelope]. YDR536W M8 GNG G4 mature LDSV Arf1p Sec3p Sec5p Sec6p Sec8p Sec10p Sec15p Exo70p Exo84p Sec4p Chc1p Clc1p, no gene assigned.
- YDR536W_folding [cell envelope] => r_1135_1_complex [cytoplasm]. r_1135_1_complex_formation, no gene assigned.
- YDR536W_folding [cell envelope] => r_1166_6_complex [cytoplasm]. r_1166_6_complex_formation, no gene assigned.
- YDR536W_folding [cell envelope] => r_1171_1_complex [cytoplasm]. r_1171_1_complex_formation, no gene assigned.
- YDR538W_peptide [cytoplasm] => YDR538W_peptide [mitochondrion]. Importing YDR538W into m, no gene assigned.
- YDR538W_subunit [mitochondrion] => YDR538W_subunit [cytoplasm]. export YDR538W subunit from m, no gene assigned.
- H2O [cytoplasm] + YEL004W_translocate_3 [cytoplasm] => YEL004W [endoplasmic reticulum] + YEL004W_sp [endoplasmic reticulum]. YEL004W Signal peptidase, no gene assigned.
- YEL004W_sp [endoplasmic reticulum] => YEL004W_sp [cytoplasm]. YEL004W_export sp to cytosol, no gene assigned.
- 8 Ubiquitin_for_Transfer [cytoplasm] + YEL004W_misf_G5 [endoplasmic reticulum] => 8 Ubiquitin [cytoplasm] + YEL004W_misf_G6 [cytoplasm]. YEL004W_ERADM_sec_Sbh1p_Sss1p_Ssh1p_Cdc48p_Ubx2p_Ufd1p_Npl4p_complex, no gene assigned.
- YEL004W_COP_coated [endoplasmic reticulum] => YEL004W_COP_coated [cytoplasm]. YEL004W_COPII_common_ERGLA_Sec12p_Sar1p_Sec23p_Sec24p_Erv29p COPII formation, no gene assigned.
- H2O [cytoplasm] + GTP [cytoplasm] + YEL004W_COP_coated [cytoplasm] => H+ [cytoplasm] + phosphate [cytoplasm] + GDP [cytoplasm] + YEL004W [Golgi]. YEL004W_COPII_common_ERGLA_Ypt1p_Uso1p_bug1p_Bet3p_Bet5p_Trs20p_Trs23p_Trs31p_Trs33p COPII fusion, no gene assigned.
- 2 H2O [cytoplasm] + 2 GTP [cytoplasm] + YEL004W_mature [Golgi] => 2 H+ [cytoplasm] + 2 phosphate [cytoplasm] + 2 GDP [cytoplasm] + YEL004W_mature_COPI_G1 [cytoplasm]. YEL004W mature GLER COPI formation Arf1p Gea1p Gea2p Rer1p Erd2p Cop1p Sec26p Sec27p Sec21p Ret2p Sec28p Ret3p, no gene assigned.
- YEL004W_mature_COPI_G1 [cytoplasm] => YEL004W_mature [endoplasmic reticulum]. YEL004W mature GLER COPI uncoating and fission Rer1p Ret2p Cop1p Sec27p Sec21p Bet1p, no gene assigned.
- YEL006W_peptide [cytoplasm] => YEL006W_peptide [mitochondrion]. Importing YEL006W into m, no gene assigned.
- YEL006W_subunit [mitochondrion] => YEL006W_subunit [cytoplasm]. export YEL006W subunit from m, no gene assigned.
- H2O [cytoplasm] + YEL017C_A_translocate_3 [cytoplasm] => YEL017C_A [endoplasmic reticulum] + YEL017C_A_sp [endoplasmic reticulum]. YEL017C_A Signal peptidase, no gene assigned.
- YEL017C_A_sp [endoplasmic reticulum] => YEL017C_A_sp [cytoplasm]. YEL017C_A_export sp to cytosol, no gene assigned.
- 8 Ubiquitin_for_Transfer [cytoplasm] + YEL017C_A_misf_G5 [endoplasmic reticulum] => 8 Ubiquitin [cytoplasm] + YEL017C_A_misf_G6 [cytoplasm]. YEL017C_A_Survaliancecplx formation of misfoled protein_Yos9p_Hrd1p_Hrd3p, no gene assigned.
- YEL017C_A_COP_coated [endoplasmic reticulum] => YEL017C_A_COP_coated [cytoplasm]. YEL017C_A_COPII_common_ERGLA_Sec12p_Sar1p_Sec23p_Sec24p_Erv29p COPII formation, no gene assigned.
- H2O [cytoplasm] + GTP [cytoplasm] + YEL017C_A_COP_coated [cytoplasm] => H+ [cytoplasm] + phosphate [cytoplasm] + GDP [cytoplasm] + YEL017C_A [Golgi]. YEL017C_A_COPII_common_ERGLA_Ypt1p_Uso1p_bug1p_Bet3p_Bet5p_Trs20p_Trs23p_Trs31p_Trs33p COPII fusion, no gene assigned.
- H2O [cytoplasm] + GTP [cytoplasm] + YEL017C_A_mature [Golgi] => H+ [cytoplasm] + phosphate [cytoplasm] + GDP [cytoplasm] + YEL017C_A_folding [cell envelope]. YEL017C A mature LDSV Arf1p Sec3p Sec5p Sec6p Sec8p Sec10p Sec15p Exo70p Exo84p Sec4p Chc1p Clc1p, no gene assigned.
- 5 H2O [cytoplasm] + 5 ATP [cytoplasm] + YEL024W_translocate_3 [cytoplasm] => 5 H+ [cytoplasm] + 5 phosphate [cytoplasm] + 5 ADP [cytoplasm] + YEL024W [endoplasmic reticulum]. YEL024W_Post_translation_PSTA_sec_BIP_NEFS_complex, no gene assigned.
- 8 Ubiquitin_for_Transfer [cytoplasm] + YEL024W_DSB_misf_G5 [endoplasmic reticulum] => 8 Ubiquitin [cytoplasm] + YEL024W_DSB_misf_G6 [cytoplasm]. YEL024W_DSB_Survaliancecplx formation of misfoled protein_Yos9p_Hrd1p_Hrd3p, no gene assigned.
- YEL024W_DSB_COP_coated [endoplasmic reticulum] => YEL024W_DSB_COP_coated [cytoplasm]. YEL024W_DSB_COPII_common_ERGLA_Sec12p_Sar1p_Sec23p_Sec24p_Erv29p COPII formation, no gene assigned.
- H2O [cytoplasm] + GTP [cytoplasm] + YEL024W_DSB_COP_coated [cytoplasm] => H+ [cytoplasm] + phosphate [cytoplasm] + GDP [cytoplasm] + YEL024W_DSB [Golgi]. YEL024W_DSB_COPII_common_ERGLA_Ypt1p_Uso1p_bug1p_Bet3p_Bet5p_Trs20p_Trs23p_Trs31p_Trs33p COPII fusion, no gene assigned.
- YEL024W_DSB_mature [Golgi] => YEL024W_folding [mitochondrion]. YEL024W DSB mature transportFromGolgiToOthercompartment, no gene assigned.
- H2O [cytoplasm] + YEL027W_translocate_3 [cytoplasm] => YEL027W [endoplasmic reticulum] + YEL027W_sp [endoplasmic reticulum]. YEL027W Signal peptidase, no gene assigned.
- YEL027W_sp [endoplasmic reticulum] => YEL027W_sp [cytoplasm]. YEL027W_export sp to cytosol, no gene assigned.
- 8 Ubiquitin_for_Transfer [cytoplasm] + YEL027W_misf_G5 [endoplasmic reticulum] => 8 Ubiquitin [cytoplasm] + YEL027W_misf_G6 [cytoplasm]. YEL027W_Survaliancecplx formation of misfoled protein_Yos9p_Hrd1p_Hrd3p, no gene assigned.
- YEL027W_COP_coated [endoplasmic reticulum] => YEL027W_COP_coated [cytoplasm]. YEL027W_COPII_common_ERGLA_Sec12p_Sar1p_Sec23p_Sec24p_Erv29p COPII formation, no gene assigned.
- H2O [cytoplasm] + GTP [cytoplasm] + YEL027W_COP_coated [cytoplasm] => H+ [cytoplasm] + phosphate [cytoplasm] + GDP [cytoplasm] + YEL027W [Golgi]. YEL027W_COPII_common_ERGLA_Ypt1p_Uso1p_bug1p_Bet3p_Bet5p_Trs20p_Trs23p_Trs31p_Trs33p COPII fusion, no gene assigned.
- 4 H2O [cytoplasm] + 4 GTP [cytoplasm] + YEL027W_mature [Golgi] => 4 H+ [cytoplasm] + 4 phosphate [cytoplasm] + 4 GDP [cytoplasm] + YEL027W_folding [vacuolar membrane]. YEL027W_mature_Direct vacuol transit pathway_Apl6p_Aps3p_Apm3p_Apl5p_Vam3p_Clc1p_Chc1p_Arf1p_Swa2p_Vps1p, no gene assigned.
- 30 H2O [cytoplasm] + 30 ATP [cytoplasm] + YEL031W_translocate_3 [cytoplasm] => 30 H+ [cytoplasm] + 30 phosphate [cytoplasm] + 30 ADP [cytoplasm] + YEL031W [endoplasmic reticulum]. YEL031W_Post_translation_PSTA_sec_BIP_NEFS_complex, no gene assigned.
- 8 Ubiquitin_for_Transfer [cytoplasm] + YEL031W_misf_G5 [endoplasmic reticulum] => 8 Ubiquitin [cytoplasm] + YEL031W_misf_G6 [cytoplasm]. YEL031W_Survaliancecplx formation of misfoled protein_Yos9p_Hrd1p_Hrd3p, no gene assigned.
- YEL031W_COP_coated [endoplasmic reticulum] => YEL031W_COP_coated [cytoplasm]. YEL031W_COPII_common_ERGLA_Sec12p_Sar1p_Sec23p_Sec24p_Erv29p COPII formation, no gene assigned.
- H2O [cytoplasm] + GTP [cytoplasm] + YEL031W_COP_coated [cytoplasm] => H+ [cytoplasm] + phosphate [cytoplasm] + GDP [cytoplasm] + YEL031W [Golgi]. YEL031W_COPII_common_ERGLA_Ypt1p_Uso1p_bug1p_Bet3p_Bet5p_Trs20p_Trs23p_Trs31p_Trs33p COPII fusion, no gene assigned.
- H2O [cytoplasm] + GTP [cytoplasm] + YEL031W_mature [Golgi] => H+ [cytoplasm] + phosphate [cytoplasm] + GDP [cytoplasm] + YEL031W_folding [cell envelope]. YEL031W mature LDSV Arf1p Sec3p Sec5p Sec6p Sec8p Sec10p Sec15p Exo70p Exo84p Sec4p Chc1p Clc1p, no gene assigned.
- YEL031W_folding [cell envelope] => r_4181_fwd_complex [cytoplasm]. r_4181_fwd_complex_formation, no gene assigned.
- YEL031W_folding [cell envelope] => r_4181_rvs_complex [cytoplasm]. r_4181_rvs_complex_formation, no gene assigned.
- YEL039C_peptide [cytoplasm] => YEL039C_peptide [mitochondrion]. Importing YEL039C into m, no gene assigned.
- YEL039C_subunit [mitochondrion] => YEL039C_subunit [cytoplasm]. export YEL039C subunit from m, no gene assigned.
- H2O [cytoplasm] + YEL042W_translocate_3 [cytoplasm] => YEL042W [endoplasmic reticulum] + YEL042W_sp [endoplasmic reticulum]. YEL042W Signal peptidase, no gene assigned.
- YEL042W_sp [endoplasmic reticulum] => YEL042W_sp [cytoplasm]. YEL042W_export sp to cytosol, no gene assigned.
- 8 Ubiquitin_for_Transfer [cytoplasm] + YEL042W_M9_misf_G5 [endoplasmic reticulum] => 8 Ubiquitin [cytoplasm] + YEL042W_M9_misf_G6 [cytoplasm]. YEL042W_M9_Survaliancecplx formation of misfoled protein_Yos9p_Hrd1p_Hrd3p, no gene assigned.
- YEL042W_M9_misf_G6 [cytoplasm] => 6 N-acetyl-alpha-D-glucosamine 1-phosphate [cytoplasm] + 21 D-mannose [endoplasmic reticulum] + YEL042W_misfolding [cytoplasm]. YEL042W M9 ERAD sec Dsk2p Rad23p Png1p Uba1p complex, no gene assigned.
- YEL042W_M8_COP_coated [endoplasmic reticulum] => YEL042W_M8_COP_coated [cytoplasm]. YEL042W_M8_COPII_common_ERGLA_Sec12p_Sar1p_Sec23p_Sec24p_Erv29p COPII formation, no gene assigned.
- H2O [cytoplasm] + GTP [cytoplasm] + YEL042W_M8_COP_coated [cytoplasm] => H+ [cytoplasm] + phosphate [cytoplasm] + GDP [cytoplasm] + YEL042W_M8 [Golgi]. YEL042W_M8_COPII_common_ERGLA_Ypt1p_Uso1p_bug1p_Bet3p_Bet5p_Trs20p_Trs23p_Trs31p_Trs33p COPII fusion, no gene assigned.
- YEL042W_M8_GNG_G4_mature [Golgi] => YEL042W_folding [Golgi membrane]. YEL042W M8 GNG G4 mature transportFromGolgiToOthercompartment, no gene assigned.
- YEL042W_folding [Golgi membrane] => r_0791_complex [cytoplasm]. r_0791_complex_formation, no gene assigned.
- YEL042W_folding [Golgi membrane] => r_0810_complex [cytoplasm]. r_0810_complex_formation, no gene assigned.
- 6 H2O [cytoplasm] + 6 ATP [cytoplasm] + YEL051W_translocate_3 [cytoplasm] => 6 H+ [cytoplasm] + 6 phosphate [cytoplasm] + 6 ADP [cytoplasm] + YEL051W [endoplasmic reticulum]. YEL051W_Post_translation_PSTA_sec_BIP_NEFS_complex, no gene assigned.
- 8 Ubiquitin_for_Transfer [cytoplasm] + YEL051W_misf_G5 [endoplasmic reticulum] => 8 Ubiquitin [cytoplasm] + YEL051W_misf_G6 [cytoplasm]. YEL051W_Survaliancecplx formation of misfoled protein_Yos9p_Hrd1p_Hrd3p, no gene assigned.
- YEL051W_COP_coated [endoplasmic reticulum] => YEL051W_COP_coated [cytoplasm]. YEL051W_COPII_common_ERGLA_Sec12p_Sar1p_Sec23p_Sec24p_Erv29p COPII formation, no gene assigned.
- H2O [cytoplasm] + GTP [cytoplasm] + YEL051W_COP_coated [cytoplasm] => H+ [cytoplasm] + phosphate [cytoplasm] + GDP [cytoplasm] + YEL051W [Golgi]. YEL051W_COPII_common_ERGLA_Ypt1p_Uso1p_bug1p_Bet3p_Bet5p_Trs20p_Trs23p_Trs31p_Trs33p COPII fusion, no gene assigned.
- 4 H2O [cytoplasm] + 4 GTP [cytoplasm] + YEL051W_mature [Golgi] => 4 H+ [cytoplasm] + 4 phosphate [cytoplasm] + 4 GDP [cytoplasm] + YEL051W_mature_CPY_G1 [vacuole]. YEL051W mature CPYI Gga1p Gga2p Arf1p Apl4p Apl2p Apm1p Aps1p Chc1p Clc1p Pep12p Vps45p Vps5p Swa2p, no gene assigned.
- H2O [cytoplasm] + ATP [cytoplasm] + YEL051W_mature_CPY_G1 [vacuole] => H+ [cytoplasm] + phosphate [cytoplasm] + ADP [cytoplasm] + YEL051W_folding [vacuole]. YEL051W mature CPYII Vps4p Vps27p Apl6p Aps3p Apm3p Apl5p Vam3p, no gene assigned.
- YEL058W_peptide [cytoplasm] => YEL058W_peptide [nucleus]. Importing YEL058W into n, no gene assigned.
- YEL058W_subunit [nucleus] => YEL058W_subunit [cytoplasm]. export YEL058W subunit from n, no gene assigned.
- 15 H2O [cytoplasm] + 15 ATP [cytoplasm] + YEL063C_translocate_3 [cytoplasm] => 15 H+ [cytoplasm] + 15 phosphate [cytoplasm] + 15 ADP [cytoplasm] + YEL063C [endoplasmic reticulum]. YEL063C_Post_translation_PSTA_sec_BIP_NEFS_complex, no gene assigned.
- 8 Ubiquitin_for_Transfer [cytoplasm] + YEL063C_misf_G5 [endoplasmic reticulum] => 8 Ubiquitin [cytoplasm] + YEL063C_misf_G6 [cytoplasm]. YEL063C_Survaliancecplx formation of misfoled protein_Yos9p_Hrd1p_Hrd3p, no gene assigned.
- YEL063C_COP_coated [endoplasmic reticulum] => YEL063C_COP_coated [cytoplasm]. YEL063C_COPII_common_ERGLA_Sec12p_Sar1p_Sec23p_Sec24p_Erv29p COPII formation, no gene assigned.
- H2O [cytoplasm] + GTP [cytoplasm] + YEL063C_COP_coated [cytoplasm] => H+ [cytoplasm] + phosphate [cytoplasm] + GDP [cytoplasm] + YEL063C [Golgi]. YEL063C_COPII_common_ERGLA_Ypt1p_Uso1p_bug1p_Bet3p_Bet5p_Trs20p_Trs23p_Trs31p_Trs33p COPII fusion, no gene assigned.
- H2O [cytoplasm] + GTP [cytoplasm] + YEL063C_mature [Golgi] => H+ [cytoplasm] + phosphate [cytoplasm] + GDP [cytoplasm] + YEL063C_folding [cell envelope]. YEL063C mature LDSV Arf1p Sec3p Sec5p Sec6p Sec8p Sec10p Sec15p Exo70p Exo84p Sec4p Chc1p Clc1p, no gene assigned.
- YEL063C_folding [cell envelope] => r_1184_1_fwd_complex [cytoplasm]. r_1184_1_fwd_complex_formation, no gene assigned.
- YEL063C_folding [cell envelope] => r_1184_1_rvs_complex [cytoplasm]. r_1184_1_rvs_complex_formation, no gene assigned.
- YEL063C_folding [cell envelope] => r_1238_1_fwd_complex [cytoplasm]. r_1238_1_fwd_complex_formation, no gene assigned.
- YEL063C_folding [cell envelope] => r_1238_1_rvs_complex [cytoplasm]. r_1238_1_rvs_complex_formation, no gene assigned.
- 14 H2O [cytoplasm] + 14 ATP [cytoplasm] + YEL069C_translocate_3 [cytoplasm] => 14 H+ [cytoplasm] + 14 phosphate [cytoplasm] + 14 ADP [cytoplasm] + YEL069C [endoplasmic reticulum]. YEL069C_Post_translation_PSTA_sec_BIP_NEFS_complex, no gene assigned.
- 8 Ubiquitin_for_Transfer [cytoplasm] + YEL069C_misf_G5 [endoplasmic reticulum] => 8 Ubiquitin [cytoplasm] + YEL069C_misf_G6 [cytoplasm]. YEL069C_Survaliancecplx formation of misfoled protein_Yos9p_Hrd1p_Hrd3p, no gene assigned.
- YEL069C_COP_coated [endoplasmic reticulum] => YEL069C_COP_coated [cytoplasm]. YEL069C_COPII_common_ERGLA_Sec12p_Sar1p_Sec23p_Sec24p_Erv29p COPII formation, no gene assigned.
- H2O [cytoplasm] + GTP [cytoplasm] + YEL069C_COP_coated [cytoplasm] => H+ [cytoplasm] + phosphate [cytoplasm] + GDP [cytoplasm] + YEL069C [Golgi]. YEL069C_COPII_common_ERGLA_Ypt1p_Uso1p_bug1p_Bet3p_Bet5p_Trs20p_Trs23p_Trs31p_Trs33p COPII fusion, no gene assigned.
- H2O [cytoplasm] + GTP [cytoplasm] + YEL069C_mature [Golgi] => H+ [cytoplasm] + phosphate [cytoplasm] + GDP [cytoplasm] + YEL069C_folding [cell envelope]. YEL069C mature LDSV Arf1p Sec3p Sec5p Sec6p Sec8p Sec10p Sec15p Exo70p Exo84p Sec4p Chc1p Clc1p, no gene assigned.
- YEL069C_folding [cell envelope] => r_1134_5_complex [cytoplasm]. r_1134_5_complex_formation, no gene assigned.
- YEL069C_folding [cell envelope] => r_1139_5_complex [cytoplasm]. r_1139_5_complex_formation, no gene assigned.
- YEL069C_folding [cell envelope] => r_1166_7_complex [cytoplasm]. r_1166_7_complex_formation, no gene assigned.
- YEL069C_folding [cell envelope] => r_1717_2_fwd_complex [cytoplasm]. r_1717_2_fwd_complex_formation, no gene assigned.
- YEL069C_folding [cell envelope] => r_1717_2_rvs_complex [cytoplasm]. r_1717_2_rvs_complex_formation, no gene assigned.
- YEL069C_folding [cell envelope] => r_1908_2_fwd_complex [cytoplasm]. r_1908_2_fwd_complex_formation, no gene assigned.
- YEL069C_folding [cell envelope] => r_1908_2_rvs_complex [cytoplasm]. r_1908_2_rvs_complex_formation, no gene assigned.
- YEL069C_folding [cell envelope] => r_1910_5_fwd_complex [cytoplasm]. r_1910_5_fwd_complex_formation, no gene assigned.
- YEL069C_folding [cell envelope] => r_1910_5_rvs_complex [cytoplasm]. r_1910_5_rvs_complex_formation, no gene assigned.
- YEL069C_folding [cell envelope] => r_4395_5_fwd_complex [cytoplasm]. r_4395_5_fwd_complex_formation, no gene assigned.
- YEL069C_folding [cell envelope] => r_4395_5_rvs_complex [cytoplasm]. r_4395_5_rvs_complex_formation, no gene assigned.
- 16 H2O [cytoplasm] + 16 ATP [cytoplasm] + YER005W_translocate_3 [cytoplasm] => 16 H+ [cytoplasm] + 16 phosphate [cytoplasm] + 16 ADP [cytoplasm] + YER005W [endoplasmic reticulum]. YER005W_Post_translation_PSTA_sec_BIP_NEFS_complex, no gene assigned.
- 8 Ubiquitin_for_Transfer [cytoplasm] + YER005W_misf_G5 [endoplasmic reticulum] => 8 Ubiquitin [cytoplasm] + YER005W_misf_G6 [cytoplasm]. YER005W_Survaliancecplx formation of misfoled protein_Yos9p_Hrd1p_Hrd3p, no gene assigned.
- YER005W_COP_coated [endoplasmic reticulum] => YER005W_COP_coated [cytoplasm]. YER005W_COPII_common_ERGLA_Sec12p_Sar1p_Sec23p_Sec24p_Erv29p COPII formation, no gene assigned.
- H2O [cytoplasm] + GTP [cytoplasm] + YER005W_COP_coated [cytoplasm] => H+ [cytoplasm] + phosphate [cytoplasm] + GDP [cytoplasm] + YER005W [Golgi]. YER005W_COPII_common_ERGLA_Ypt1p_Uso1p_bug1p_Bet3p_Bet5p_Trs20p_Trs23p_Trs31p_Trs33p COPII fusion, no gene assigned.
- YER005W_mature [Golgi] => YER005W_folding [Golgi membrane]. YER005W mature transportFromGolgiToOthercompartment, no gene assigned.
- YER005W_folding [Golgi membrane] => r_0227_3_complex [cytoplasm]. r_0227_3_complex_formation, no gene assigned.
- YER005W_folding [Golgi membrane] => r_0788_complex [cytoplasm]. r_0788_complex_formation, no gene assigned.
- YER005W_folding [Golgi membrane] => r_0789_complex [cytoplasm]. r_0789_complex_formation, no gene assigned.
- YER005W_folding [Golgi membrane] => r_0790_complex [cytoplasm]. r_0790_complex_formation, no gene assigned.
- YER005W_folding [Golgi membrane] => r_0792_complex [cytoplasm]. r_0792_complex_formation, no gene assigned.
- YER005W_folding [Golgi membrane] => r_0793_complex [cytoplasm]. r_0793_complex_formation, no gene assigned.
- YER005W_folding [Golgi membrane] => r_0804_3_complex [cytoplasm]. r_0804_3_complex_formation, no gene assigned.
- YER005W_folding [Golgi membrane] => r_0805_complex [cytoplasm]. r_0805_complex_formation, no gene assigned.
- YER005W_folding [Golgi membrane] => r_0806_complex [cytoplasm]. r_0806_complex_formation, no gene assigned.
- YER005W_folding [Golgi membrane] => r_0807_complex [cytoplasm]. r_0807_complex_formation, no gene assigned.
- YER014W_peptide [cytoplasm] => YER014W_peptide [mitochondrion]. Importing YER014W into m, no gene assigned.
- YER014W_subunit [mitochondrion] => YER014W_subunit [cytoplasm]. export YER014W subunit from m, no gene assigned.
- 12 H2O [cytoplasm] + 12 ATP [cytoplasm] + YER019W_translocate_3 [cytoplasm] => 12 H+ [cytoplasm] + 12 phosphate [cytoplasm] + 12 ADP [cytoplasm] + YER019W [endoplasmic reticulum]. YER019W_Post_translation_PSTA_sec_BIP_NEFS_complex, no gene assigned.
- 8 Ubiquitin_for_Transfer [cytoplasm] + YER019W_misf_G5 [endoplasmic reticulum] => 8 Ubiquitin [cytoplasm] + YER019W_misf_G6 [cytoplasm]. YER019W_Survaliancecplx formation of misfoled protein_Yos9p_Hrd1p_Hrd3p, no gene assigned.
- YER019W_COP_coated [endoplasmic reticulum] => YER019W_COP_coated [cytoplasm]. YER019W_COPII_common_ERGLA_Sec12p_Sar1p_Sec23p_Sec24p_Erv29p COPII formation, no gene assigned.
- H2O [cytoplasm] + GTP [cytoplasm] + YER019W_COP_coated [cytoplasm] => H+ [cytoplasm] + phosphate [cytoplasm] + GDP [cytoplasm] + YER019W [Golgi]. YER019W_COPII_common_ERGLA_Ypt1p_Uso1p_bug1p_Bet3p_Bet5p_Trs20p_Trs23p_Trs31p_Trs33p COPII fusion, no gene assigned.
- H2O [cytoplasm] + GTP [cytoplasm] + YER019W_mature [Golgi] => H+ [cytoplasm] + phosphate [cytoplasm] + GDP [cytoplasm] + YER019W_folding [cell envelope]. YER019W mature LDSV Arf1p Sec3p Sec5p Sec6p Sec8p Sec10p Sec15p Exo70p Exo84p Sec4p Chc1p Clc1p, no gene assigned.
- YER019W_folding [cell envelope] => r_0596_complex [cytoplasm]. r_0596_complex_formation, no gene assigned.
- YER019W_folding [cell envelope] => r_0597_complex [cytoplasm]. r_0597_complex_formation, no gene assigned.
- YER019W_folding [cell envelope] => r_0598_complex [cytoplasm]. r_0598_complex_formation, no gene assigned.
- YER019W_folding [cell envelope] => r_0599_complex [cytoplasm]. r_0599_complex_formation, no gene assigned.
- YER019W_folding [cell envelope] => r_0600_complex [cytoplasm]. r_0600_complex_formation, no gene assigned.
- YER019W_folding [cell envelope] => r_0601_complex [cytoplasm]. r_0601_complex_formation, no gene assigned.
- YER019W_folding [cell envelope] => r_0602_complex [cytoplasm]. r_0602_complex_formation, no gene assigned.
- YER019W_folding [cell envelope] => r_0603_complex [cytoplasm]. r_0603_complex_formation, no gene assigned.
- YER019W_folding [cell envelope] => r_0604_complex [cytoplasm]. r_0604_complex_formation, no gene assigned.
- YER019W_folding [cell envelope] => r_0605_complex [cytoplasm]. r_0605_complex_formation, no gene assigned.
- YER019W_folding [cell envelope] => r_0606_complex [cytoplasm]. r_0606_complex_formation, no gene assigned.
- YER019W_folding [cell envelope] => r_0607_complex [cytoplasm]. r_0607_complex_formation, no gene assigned.
- YER019W_folding [cell envelope] => r_0608_complex [cytoplasm]. r_0608_complex_formation, no gene assigned.
- YER019W_folding [cell envelope] => r_0609_complex [cytoplasm]. r_0609_complex_formation, no gene assigned.
- YER019W_folding [cell envelope] => r_0610_complex [cytoplasm]. r_0610_complex_formation, no gene assigned.
- YER019W_folding [cell envelope] => r_0611_complex [cytoplasm]. r_0611_complex_formation, no gene assigned.
- YER019W_folding [cell envelope] => r_0612_complex [cytoplasm]. r_0612_complex_formation, no gene assigned.
- YER019W_folding [cell envelope] => r_0613_complex [cytoplasm]. r_0613_complex_formation, no gene assigned.
- YER019W_folding [cell envelope] => r_0614_complex [cytoplasm]. r_0614_complex_formation, no gene assigned.
- YER019W_folding [cell envelope] => r_0615_complex [cytoplasm]. r_0615_complex_formation, no gene assigned.
- YER019W_folding [cell envelope] => r_0616_complex [cytoplasm]. r_0616_complex_formation, no gene assigned.
- YER019W_folding [cell envelope] => r_0617_complex [cytoplasm]. r_0617_complex_formation, no gene assigned.
- YER019W_folding [cell envelope] => r_0618_complex [cytoplasm]. r_0618_complex_formation, no gene assigned.
- YER019W_folding [cell envelope] => r_0619_complex [cytoplasm]. r_0619_complex_formation, no gene assigned.
- YER019W_folding [cell envelope] => r_0620_complex [cytoplasm]. r_0620_complex_formation, no gene assigned.
- YER019W_folding [cell envelope] => r_0621_complex [cytoplasm]. r_0621_complex_formation, no gene assigned.
- YER019W_folding [cell envelope] => r_0622_complex [cytoplasm]. r_0622_complex_formation, no gene assigned.
- YER019W_folding [cell envelope] => r_0623_complex [cytoplasm]. r_0623_complex_formation, no gene assigned.
- YER019W_folding [cell envelope] => r_0624_complex [cytoplasm]. r_0624_complex_formation, no gene assigned.
- YER019W_folding [cell envelope] => r_0625_complex [cytoplasm]. r_0625_complex_formation, no gene assigned.
- YER019W_folding [cell envelope] => r_0626_complex [cytoplasm]. r_0626_complex_formation, no gene assigned.
- YER019W_folding [cell envelope] => r_0627_complex [cytoplasm]. r_0627_complex_formation, no gene assigned.
- YER019W_folding [cell envelope] => r_0628_complex [cytoplasm]. r_0628_complex_formation, no gene assigned.
- YER019W_folding [cell envelope] => r_0629_complex [cytoplasm]. r_0629_complex_formation, no gene assigned.
- YER019W_folding [cell envelope] => r_0630_complex [cytoplasm]. r_0630_complex_formation, no gene assigned.
- YER019W_folding [cell envelope] => r_0631_complex [cytoplasm]. r_0631_complex_formation, no gene assigned.
- YER019W_folding [cell envelope] => r_0632_complex [cytoplasm]. r_0632_complex_formation, no gene assigned.
- YER019W_folding [cell envelope] => r_0633_complex [cytoplasm]. r_0633_complex_formation, no gene assigned.
- YER019W_folding [cell envelope] => r_0634_complex [cytoplasm]. r_0634_complex_formation, no gene assigned.
- YER019W_folding [cell envelope] => r_0635_complex [cytoplasm]. r_0635_complex_formation, no gene assigned.
- YER019W_folding [cell envelope] => r_0636_complex [cytoplasm]. r_0636_complex_formation, no gene assigned.
- YER019W_folding [cell envelope] => r_0637_complex [cytoplasm]. r_0637_complex_formation, no gene assigned.
- YER019W_folding [cell envelope] => r_0638_complex [cytoplasm]. r_0638_complex_formation, no gene assigned.
- YER019W_folding [cell envelope] => r_0639_complex [cytoplasm]. r_0639_complex_formation, no gene assigned.
- YER019W_folding [cell envelope] => r_0640_complex [cytoplasm]. r_0640_complex_formation, no gene assigned.
- YER019W_folding [cell envelope] => r_0641_complex [cytoplasm]. r_0641_complex_formation, no gene assigned.
- YER019W_folding [cell envelope] => r_0642_complex [cytoplasm]. r_0642_complex_formation, no gene assigned.
- YER019W_folding [cell envelope] => r_0643_complex [cytoplasm]. r_0643_complex_formation, no gene assigned.
- YER019W_folding [cell envelope] => r_0644_complex [cytoplasm]. r_0644_complex_formation, no gene assigned.
- YER019W_folding [cell envelope] => r_0645_complex [cytoplasm]. r_0645_complex_formation, no gene assigned.